Dethiosulfovibrio_0 (cgj-tang/MAMBO_MCMC_run): beta-Alanine metabolism
Organism: Dethiosulfovibrio peptidovorans DSM 11002
5 reactions and 5 genes.
The model file names no subsystems; reactions are grouped by the subsystem or pathway that their identifiers have in BiGG, VMH, KEGG or MetaCyc, so a group may be only a fragment of its pathway.

- 3-Hydroxypropanoyl-CoA <=> H2O + Acrylyl-CoA in the cytosol_0. 3-Hydroxypropionyl-CoA hydro-lyase (EC 4.2.1.116, 4.2.1.17), encoded by fig|469381.5.peg.1850.
- beta-Alanyl-CoA <=> NH3 + Acrylyl-CoA in the cytosol_0. beta alanyl CoA ammonia lyase acryloyl CoA forming (EC 4.3.1.6), encoded by fig|469381.5.peg.1161.
- L-Aspartate + H+ => CO2 + beta-Alanine in the cytosol_0. L aspartate 1 carboxy lyase beta alanine forming (EC 4.1.1.11, 4.1.1.15), encoded by fig|469381.5.peg.2357.
- 2-Oxoglutarate + beta-Alanine <=> L-Glutamate + 3-Oxopropanoate in the cytosol_0. beta alanine 2 oxoglutarate aminotransferase (EC 2.6.1.19, 2.6.1.55), encoded by fig|469381.5.peg.2150.
- ATP + beta-Alanine + Pantoate => PPi + AMP + 2 H+ + PAN in the cytosol_0. Pantoate beta alanine ligase AMP forming (EC 6.3.2.1), encoded by fig|469381.5.peg.2356.

Genes: fig|469381.5.peg.1850, fig|469381.5.peg.2150, fig|469381.5.peg.1161, fig|469381.5.peg.2357, fig|469381.5.peg.2356